Tyrosine metabolism in Helicobacter pylori Rif1
Subsystem of AGORA2 Helicobacter pylori Rif1, a genome-scale metabolic model of Helicobacter pylori Rif1, version 2.01. It holds 7 reactions and 8 genes.
Reactions are grouped by the subsystem they have in other AGORA2 strains.

1. 3, 4-Dihydroxyphenylethyleneglycol:NAD+ Oxidoreductase (34DHOXPEGOX), EC 1.1.1.1
   3,4-Dihydroxymandelaldehyde + H+ + NADH ⇌ 3,4-Dihydroxyphenylethyleneglycol + NAD+  (cytoplasm)
   Genes: C695_RS05670

2. Arogenate dehydrogenase (NAD+) (L_AROND), EC 1.3.1.43
   L-Arogenate + NAD+ ⇌ CO2 + NADH + L-tyrosine  (cytoplasm)
   Genes: 1234365.3.1452_24.peg

3. Tyrosine Transaminase (TYRTA), EC 2.6.1.1, 2.6.1.5, 2.6.1.57, 2.6.1.9
   2-Oxoglutarate + L-tyrosine ⇌ 3-(4-hydroxyphenyl)pyruvate + L-glutamate  (cytoplasm)
   Genes: 1234365.3.704_10_21.peg

4. 3-Maleylpyruvate cis-trans-isomerase (MPTI)
   Maleylpyruvate ⇌ 3-Fumarylpyruvate  (cytoplasm)
   Genes: WP_000574070.1 or WP_000739470.1

5. prephenate dehydrogenase (PPND), EC 1.3.1.12
   NAD+ + Prephenate → 3-(4-hydroxyphenyl)pyruvate + CO2 + NADH  (cytoplasm)
   Genes: 1234365.3.1452_24.peg

6. PrephenateNADP+ oxidoreductase(decarboxylating) (PPND2), EC 1.3.1.13
   NADP+ + Prephenate → 3-(4-hydroxyphenyl)pyruvate + CO2 + NADPH  (cytoplasm)
   Genes: C695_RS07100 or WP_025444688.1

7. ATP:[protein]-L-tyrosine O-phosphotransferase (receptor-type) (PTPT)
   ATP + H+ + Protein tyrosine ⇌ Protein Tyrosine Phosphate + ADP  (cytoplasm)
   Genes: WP_001168588.1